Folate biosynthesis in an organism or community that the file does not name
Subsystem of reannotated_base_v3 (JBEI/OMG), a genome-scale metabolic model of an organism or community that the file does not name. It holds 3 reactions and 5 genes.
The model file names no subsystems; reactions are grouped by the subsystem or pathway that their identifiers have in BiGG, VMH, KEGG or MetaCyc, so a group may be only a fragment of its pathway.

- Dihydroneopterin ⇌ Glycolaldehyde + 6-hydroxymethyl dihydropterin in the cytosol. 2-amino-4-hydroxy-6-(D-erythro-1,2,3-trihydroxypropyl)-7,8-dihydropteridine glycolaldehyde-lyase (EC 4.1.2.25), encoded by Pd630_LPD091934.
- ABEE + 6-hydroxymethyl dihydropterin ⇌ H2O + Dihydropteroate in the cytosol. 2-amino-4-hydroxy-6-hydroxymethyl-7,8-dihydropteridine:4-aminobenzoate 2-amino-4-hydroxydihydropteridine-6-methenyltransferase (EC 2.5.1.15), encoded by (Pd630_LPD091933 or Pd630_LPD160318) or Pd630_LPD03002.
- ATP + 6-hydroxymethyl dihydropterin ⇌ AMP + 2-Amino-4-hydroxy-6-hydroxymethyl-7-8-dihydropteridinediphosphate in the cytosol. ATP:2-amino-4-hydroxy-6-hydroxymethyl-7,8-dihydropteridine 6'-pyrophosphotransferase (EC 2.7.6.3), encoded by Pd630_LPD091935.

Genes: Pd630_LPD091934, Pd630_LPD091933, Pd630_LPD160318, Pd630_LPD03002, Pd630_LPD091935